Pyruvate metabolism in an organism or community that the file does not name
Subsystem of Escherichia_27 (cgj-tang/MAMBO_MCMC_run), a genome-scale metabolic model of an organism or community that the file does not name. It holds 13 reactions and 21 genes.
The model file names no subsystems; reactions are grouped by the subsystem or pathway that their identifiers have in BiGG, VMH, KEGG or MetaCyc, so a group may be only a fragment of its pathway.

reaction | equation | compartment | EC | gene rule | PMID
rxn01834_c0: S Lactoylglutathione methylglyoxal lyase isomerizing | (R)-S-Lactoylglutathione ⇌ GSH + 2-Oxopropanal | cytosol_0 | 4.4.1.5 | kb|g.3210.peg.2168 | -
rxn01053_c0: (S)-lactaldehyde:NAD+ oxidoreductase | H2O + NAD + L-Lactaldehyde ⇌ NADH + 2 H+ + L-Lactate | cytosol_0 | 1.2.1.-, 1.2.1.21, 1.2.1.22 | kb|g.3210.peg.3841 | -
rxn00157_c0: Acetyl-CoA:formate C-acetyltransferase | Acetyl-CoA + Formate ⇌ CoA + Pyruvate | cytosol_0 | 2.3.1.54 | ((kb|g.3210.peg.587) or (kb|g.3210.peg.3913) or (kb|g.3210.peg.742) or (kb|g.3210.peg.873) or (kb|g.3210.peg.4008)) or ((kb|g.3210.peg.716) or (kb|g.3210.peg.233) or (kb|g.3210.peg.645)) | -
rxn00146_c0: Lactate ferricytochrome c 2 oxidoreductase | 2 Cytochrome c3+ + D-Lactate ⇌ Pyruvate + 2 H+ + 2 Cytochrome c2+ | cytosol_0 | 1.1.2.4 | (kb|g.3210.peg.274) or (kb|g.3210.peg.1799) | -
rxn00147_c0: ATP:pyruvate,water phosphotransferase | H2O + ATP + Pyruvate → Phosphate + AMP + Phosphoenolpyruvate + H+ | cytosol_0 | 2.7.9.2 | kb|g.3210.peg.2629 | -
rxn00251_c0: Orthophosphate:oxaloacetate carboxyl-lyase (phosphorylating) | Phosphate + Oxaloacetate + 2 H+ ⇌ H2O + CO2 + Phosphoenolpyruvate | cytosol_0 | 4.1.1.31 | kb|g.3210.peg.170 | -
rxn00500_c0: Lactate NAD oxidoreductase | NAD + D-Lactate ⇌ NADH + Pyruvate + H+ | cytosol_0 | 1.1.1.28 | (kb|g.3210.peg.274) or (kb|g.3210.peg.1799) | -
rxn00330_c0: L-Malate glyoxylate-lyase (CoA-acetylating) | H2O + Acetyl-CoA + Glyoxalate → CoA + H+ + L-Malate | cytosol_0 | 2.3.3.9, 4.1.3.2 | (kb|g.3210.peg.1171) or (kb|g.3210.peg.3837) | -
rxn00161_c0: (S)-Malate:NADP+ oxidoreductase(oxaloacetate-decarboxylating) | NADP + L-Malate → NADPH + CO2 + Pyruvate | cytosol_0 | 1.1.1.40 | kb|g.3210.peg.1644 | -
rxn00159_c0: (S)-Malate:NADP+ oxidoreductase(oxaloacetate-decarboxylating) | NAD + L-Malate → NADH + CO2 + Pyruvate | cytosol_0 | 1.1.1.38, 1.1.1.39 | kb|g.3210.peg.850 | -
rxn00935_c0: (S)-Malate:(acceptor) oxidoreductase | FAD + L-Malate ⇌ Oxaloacetate + FADH2 | cytosol_0 | 1.1.5.4 | kb|g.3210.peg.2160 | -
rxn01274_c0: S-(2-Hydroxyacyl)glutathione hydrolase | H2O + (R)-S-Lactoylglutathione → GSH + H+ + D-Lactate | cytosol_0 | 3.1.2.6 | kb|g.3210.peg.1327 | -
rxn00227_c0: Acetyl phosphate phosphohydrolase | H2O + Acetylphosphate → Phosphate + Acetate + 2 H+ | cytosol_0 | 3.6.1.7 | kb|g.3210.peg.1333 | -

Genes: kb|g.3210.peg.2168, kb|g.3210.peg.3841, kb|g.3210.peg.587, kb|g.3210.peg.3913, kb|g.3210.peg.742, kb|g.3210.peg.873, kb|g.3210.peg.4008, kb|g.3210.peg.716, kb|g.3210.peg.233, kb|g.3210.peg.645, kb|g.3210.peg.1171, kb|g.3210.peg.3837, kb|g.3210.peg.1327, kb|g.3210.peg.1644, kb|g.3210.peg.170, kb|g.3210.peg.1333, kb|g.3210.peg.274, kb|g.3210.peg.1799, kb|g.3210.peg.2629, kb|g.3210.peg.850, kb|g.3210.peg.2160